A KEGG organism pathway
Organism: Bacillus sp. BH072 (Prokaryotes > Bacteria > Bacilli > Bacillus)
Projected from a reference pathway through KEGG orthologs, so not all of it need apply to this organism.

[Reaction sequence 1]
(1) D-Galacturonate <=> D-Tagaturonate (R01983, EC 5.3.1.12). Catalysed by glucuronate isomerase: OY17_09295.
(2) D-Tagaturonate => D-Altronate. D-Altronate + NAD+ <=> D-Tagaturonate + NADH + H+ (R02555, EC 1.1.1.58). Catalysed by tagaturonate reductase: OY17_09310.
(3) D-Altronate => 2-Dehydro-3-deoxy-D-gluconate. D-Altronate <=> 2-Dehydro-3-deoxy-D-gluconate + H2O (R01540, EC 4.2.1.7). Catalysed by altronate hydrolase: OY17_09315.
(4) 2-Dehydro-3-deoxy-D-gluconate <=> 2-Dehydro-3-deoxy-6-phospho-D-gluconate. ATP + 2-Dehydro-3-deoxy-D-gluconate <=> ADP + 2-Dehydro-3-deoxy-6-phospho-D-gluconate (R01541, EC 2.7.1.45). Catalysed by 2-dehydro-3-deoxygluconokinase: OY17_12115.
(5) 2-Dehydro-3-deoxy-6-phospho-D-gluconate <=> Pyruvate + D-Glyceraldehyde 3-phosphate. 2-Dehydro-3-deoxy-6-phospho-D-gluconate <=> D-Glyceraldehyde 3-phosphate + Pyruvate (R05605, EC 4.1.2.14). Catalysed by 2-dehydro-3-deoxyphosphogluconate aldolase / (4S)-4-hydroxy-2-oxoglutarate aldolase: OY17_12125.

[Further reactions]
- UDP-glucose <=> UDP-glucuronate. UDP-glucose + H2O + 2 NAD+ <=> UDP-glucuronate + 2 NADH + 2 H+ (R00286, EC 1.1.1.22). Catalysed by UDPglucose 6-dehydrogenase: OY17_00045, OY17_00395.
- Xylitol <=> D-Xylulose. Xylitol + NAD+ <=> D-Xylulose + NADH + H+ (R01896, EC 1.1.1.14). Catalysed by L-iditol 2-dehydrogenase: OY17_05880.
- D-Xylulose <=> D-Xylulose 5-phosphate. ATP + D-Xylulose <=> ADP + D-Xylulose 5-phosphate (R01639, EC 2.7.1.17). Catalysed by xylulokinase: OY17_11795.
- D-Glucose 1-phosphate => UDP-glucose. UTP + D-Glucose 1-phosphate <=> Diphosphate + UDP-glucose (R00289, EC 2.7.7.9). Catalysed by UTP--glucose-1-phosphate uridylyltransferase: OY17_00090, OY17_12290.
- D-Glucuronate <=> D-Fructuronate (R01482, EC 5.3.1.12). Catalysed by glucuronate isomerase: OY17_09295.
- D-Mannonate <=> 2-Dehydro-3-deoxy-D-gluconate. D-Mannonate <=> 2-Dehydro-3-deoxy-D-gluconate + H2O (R05606, EC 4.2.1.8). Catalysed by mannonate dehydratase: OY17_12130.
- D-Xylose <=> D-Xylulose (R01432, EC 5.3.1.5). Catalysed by xylose isomerase: OY17_11790.
- D-Xylulose <=> D-Lyxose (R01898, EC 5.3.1.15). Catalysed by D-lyxose ketol-isomerase: OY17_04860.
- Pectate => 4-(4-Deoxy-alpha-D-gluc-4-enuronosyl)-D-galacturonate. Pectate <=> 4-(4-Deoxy-alpha-D-gluc-4-enuronosyl)-D-galacturonate + Pectate (R02361, EC 4.2.2.2). Catalysed by pectate lyase: OY17_06485.
- D-Ribulose 5-phosphate <=> D-Xylulose 5-phosphate (R01529, EC 5.1.3.1). Catalysed by ribulose-phosphate 3-epimerase: OY17_10890.
- D-Ribulose <=> D-Ribulose 5-phosphate. ATP + D-Ribulose <=> ADP + D-Ribulose 5-phosphate (R01526, EC 2.7.1.16). Catalysed by L-ribulokinase: OY17_16230.
- L-Arabinose <=> L-Ribulose (R01761, EC 5.3.1.4). Catalysed by L-arabinose isomerase: OY17_16235.
- L-Ribulose <=> L-Ribulose 5-phosphate. ATP + L-Ribulose <=> ADP + L-Ribulose 5-phosphate (R02439, EC 2.7.1.16). Catalysed by L-ribulokinase: OY17_16230.
- L-Ribulose 5-phosphate <=> D-Xylulose 5-phosphate (R05850, EC 5.1.3.4). Catalysed by L-ribulose-5-phosphate 4-epimerase: araD (OY17_16225).

This pathway is Pentose and glucuronate interconversions - Bacillus sp. BH072.
KEGG pathway bacb00040
Class: Metabolism > Carbohydrate metabolism

[Modules complete in this genome]
- Galacturonate degradation, bacteria, galacturonate => pyruvate + glyceraldehyde-3P (M00631)
